# Carbapenem biosynthesis - Burkholderia sp. JP2-270
KEGG pathway burk00332
Organism: Burkholderia sp. JP2-270 (Prokaryotes > Bacteria > Betaproteobacteria > Burkholderia)
Genes are placed on KEGG's reference pathway by orthology. The organism may not use every step.
Class: Metabolism > Biosynthesis of other secondary metabolites

[Reactions]
* L-Glutamate => L-Glutamyl 5-phosphate. ATP + L-Glutamate <=> ADP + L-Glutamyl 5-phosphate (R00239, EC 2.7.2.11). Catalysed by glutamate 5-kinase: DM992_01100.
* L-Glutamyl 5-phosphate => L-Glutamate 5-semialdehyde. L-Glutamate 5-semialdehyde + Orthophosphate + NADP+ <=> L-Glutamyl 5-phosphate + NADPH + H+ (R03313, EC 1.2.1.41). Catalysed by glutamate-5-semialdehyde dehydrogenase: DM992_00730.
